One subsystem of SRR9206270.asm1 (Gibbons-Lab/2021_microbiome_course_data), a genome-scale metabolic model of an organism or community that the file does not name: 7 reactions and 7 genes.
The model file names no subsystems; reactions are grouped by the subsystem or pathway that their identifiers have in BiGG, VMH, KEGG or MetaCyc, so a group may be only a fragment of its pathway.

reaction | equation | compartment | EC | gene rule | PMID
Aldehyde dehydrogenase  formaldehyde  NAD | Formaldehyde + H2O + NAD+ -> Formate + 2 H+ + NADH | cytosol | 1.2.1.46 | k141_101_4 or k141_85_116 | -
CYTBD2 | 2 H+ [cytosol] + Menaquinol 8 [cytosol] + 0.5 O2 [cytosol] -> H2O [cytosol] + 2 H+ [extracellular space] + Menaquinone 8 [cytosol] | several | - | k141_5_63 | -
MYCTR | 2 Mycothiol (reduced) + NADP+ <-> H+ + Mycothiol (oxidized - dimer) + NADPH | cytosol | - | k141_42_31 | -
MYCTR2 | Oxidized glutathione + 2 Mycothiol (reduced) -> 2 Reduced glutathione + Mycothiol (oxidized - dimer) | cytosol | - | k141_42_31 | -
Nitronate Monooxygenase | Ethanolamine + Reduced FMN + O2 -> Acetaldehyde + FMN C17H19N4O9P + Nitrite + 6 H+ | cytosol | - | k141_42_44 or k141_78_5 | -
CMCBTFL | Carboxymycobactin T (R=8 carbon, final carbon is carboxyl group) [cytosol] + Iron (Fe3+) [extracellular space] -> Iron(III) chelated carboxymycobactin T (R=8 carbon, final carbon is carboxyl group) [cytosol] | several | - | k141_16_23 | -
CMCBTFU | Iron(III) chelated carboxymycobactin T (R=8 carbon, final carbon is carboxyl group) -> Carboxymycobactin T (R=8 carbon, final carbon is carboxyl group) + Iron (Fe3+) + H+ | cytosol | - | k141_16_23 | -

Genes: k141_101_4, k141_85_116, k141_16_23, k141_5_63, k141_42_31, k141_42_44, k141_78_5

Subsystem: Redox Metabolism